L-lyxose degradation in an organism or community that the file does not name
Subsystem of output_orthofinder_from_UTI89 (PaulineGHG/aucomana), a genome-scale metabolic model of an organism or community that the file does not name. It holds 3 reactions and 5 genes.

1. cryptic L-xylulose kinase
   L-xylulose + ATP -> H+ + L-xylulose 5-phosphate + ADP  (cytosol)
   Genes: LF82_1250

2. putative hexulose-6-phosphate isomerase
   L-xylulose 5-phosphate -> L-ribulose 5-phosphate  (cytosol)
   Genes: (LF82_2376) or (LF82_2129)

3. probable sugar isomerase SgaE
   L-ribulose 5-phosphate <-> D-xylulose 5-phosphate  (cytosol)
   Genes: (LF82_2377) or (LF82_0108)